A KEGG organism pathway
Organism: Paramisgurnus dabryanus (large-scale loach) (Eukaryotes > Animals > Fishes > Cypriniformes) (part 8 of 13)
The steps and any description are KEGG's general ones. This genome's genes are matched to them by orthology.

Further reactions:
* (S)-3-Hydroxyisobutyryl-CoA <=> (S)-3-Hydroxyisobutyrate. (S)-3-Hydroxyisobutyryl-CoA + H2O <=> CoA + (S)-3-Hydroxyisobutyrate (R05064, EC 3.1.2.4). Catalysed by 3-hydroxyisobutyryl-CoA hydrolase: hibch.
* (S)-3-Hydroxyisobutyrate <=> (S)-Methylmalonate semialdehyde. (S)-3-Hydroxyisobutyrate + NAD+ <=> (S)-Methylmalonate semialdehyde + NADH + H+ (R05066, EC 1.1.1.31). Catalysed by 3-hydroxyisobutyrate dehydrogenase: hibadhb (135743559), hibadha (135778869).
* (S)-Methylmalonate semialdehyde <=> Propanoyl-CoA. (S)-Methylmalonate semialdehyde + CoA + NAD+ <=> Propanoyl-CoA + CO2 + NADH + H+ (R00935, EC 1.2.1.27). Catalysed by malonate-semialdehyde dehydrogenase (acetylating) / methylmalonate-semialdehyde dehydrogenase: aldh6a1.
* (S)-Methylmalonate semialdehyde <=> Methylmalonate. (S)-Methylmalonate semialdehyde + NAD+ + H2O <=> Methylmalonate + NADH + H+ (R03869, EC 1.2.1.3). Catalysed by aldehyde dehydrogenase (NAD+): aldh16a1, aldh3a2a, aldh3a1, 135774163, aldh3a2b; aldehyde dehydrogenase family 9 member A1: aldh9a1a.1, 135729294, aldh9a1b; aldehyde dehydrogenase family 7 member A1: aldh7a1.
* (S)-Methylmalonate semialdehyde <=> L-3-Aminoisobutanoate. L-3-Aminoisobutanoate + 2-Oxoglutarate <=> (S)-Methylmalonate semialdehyde + L-Glutamate (R04188, EC 2.6.1.22). Catalysed by 4-aminobutyrate aminotransferase / (S)-3-amino-2-methylpropionate transaminase: abat.
* 2-Methylpropanoyl-CoA <=> [Dihydrolipoyllysine-residue (2-methylpropanoyl)transferase] S-(2-methylpropanoyl)dihydrolipoyllysine. 2-Methylpropanoyl-CoA + Enzyme N6-(dihydrolipoyl)lysine <=> CoA + [Dihydrolipoyllysine-residue (2-methylpropanoyl)transferase] S-(2-methylpropanoyl)dihydrolipoyllysine (R02662, EC 2.3.1.168). Catalysed by 2-oxoisovalerate dehydrogenase E2 component (dihydrolipoyl transacylase): dbt.
* (9Z,12Z,15Z)-Octadecatrienoic acid <=> Phosphatidylcholine. Phosphatidylcholine + H2O <=> 1-Acyl-sn-glycero-3-phosphocholine + (9Z,12Z,15Z)-Octadecatrienoic acid (R07859, EC 3.1.1.4). Catalysed by secretory phospholipase A2: pla2g12b (135732797), pla2g12a (135736041), pla2g1b (135741406), pla2g3 (135745350), pla2g10 (135759295), proca1 (135771298), 135779675; cytosolic phospholipase A2: 135727169, 135727175, 135732777, 135749650, pla2g4aa (135766726), 135786519; HRAS-like suppressor 3: 135759121.
* Phosphatidylcholine <=> Phosphatidate. Phosphatidylcholine + H2O <=> Phosphatidate + Choline (R01310, EC 3.1.4.4). Catalysed by phospholipase D1/2: pld1b (135740248), pld2 (135748934), pld1a (135766851); phospholipase D3/4: 135737274, pld3 (135773352).
* Phosphatidylcholine <=> Phosphatidylserine. Phosphatidylcholine + L-Serine <=> Phosphatidylserine + Choline (R07377). Catalysed by phosphatidylserine synthase 1: ptdss1a (135752200), ptdss1b (135779730).
* (9Z,12Z,15Z)-Octadecatrienoic acid <=> Phosphatidylcholine. Phosphatidylcholine + H2O <=> 2-Acyl-sn-glycero-3-phosphocholine + (9Z,12Z,15Z)-Octadecatrienoic acid (R07860, EC 3.1.1.32). Catalysed by HRAS-like suppressor 3: 135759121.
* Phenylpyruvate <=> 2-Hydroxyphenylacetate. Phenylpyruvate + Oxygen <=> 2-Hydroxyphenylacetate + CO2 (R01372, EC 1.13.11.27). Catalysed by 4-hydroxyphenylpyruvate dioxygenase: hpda, hpdb.
* Phenylpyruvate <=> 2-Hydroxy-3-phenylpropenoate (R01378, EC 5.3.2.1). Catalysed by phenylpyruvate tautomerase: mif (135720563).
* L-Phenylalanine <=> Phenylpyruvate. L-Phenylalanine + H2O + Oxygen <=> Phenylpyruvate + Ammonia + Hydrogen peroxide (R00689, EC 1.4.3.2). Catalysed by L-amino-acid oxidase: il4i1.
* Phenylacetic acid <=> Phenylacetaldehyde. Phenylacetaldehyde + NAD+ + H2O <=> Phenylacetic acid + NADH + H+ (R02536, EC 1.2.1.5). Catalysed by aldehyde dehydrogenase (NAD(P)+): aldh3b1.
* Phenylacetic acid <=> Phenylacetaldehyde. Phenylacetaldehyde + NADP+ + H2O <=> Phenylacetic acid + NADPH + H+ (R02537, EC 1.2.1.5). Catalysed by aldehyde dehydrogenase (NAD(P)+): aldh3b1.
* 3-Fumarylpyruvate <=> Fumarate + Pyruvate. 3-Fumarylpyruvate + H2O <=> Fumarate + Pyruvate (R01085, EC 3.7.1.5). Catalysed by acylpyruvate hydrolase: fahd1 (135734047).
* L-Phenylalanine <=> Phenethylamine. L-Phenylalanine <=> Phenethylamine + CO2 (R00699, EC 4.1.1.28). Catalysed by aromatic-L-amino-acid/L-tryptophan decarboxylase: ddc.
* L-Phenylalanine <=> L-Tyrosine. Tetrahydrobiopterin + L-Phenylalanine + Oxygen <=> Dihydrobiopterin + L-Tyrosine + H2O (R01795, EC 1.14.16.1). Catalysed by phenylalanine-4-hydroxylase: pah (135749915).
* L-Tyrosine + 3,4-Dihydroxy-L-phenylalanine <=> Dopaquinone. 3,4-Dihydroxy-L-phenylalanine + L-Tyrosine + Oxygen <=> Dopaquinone + 3,4-Dihydroxy-L-phenylalanine + H2O (R02078, EC 1.14.18.1). Catalysed by tyrosinase: tyr.
* 3-(4-Hydroxyphenyl)pyruvate <=> 2-Hydroxy-3-(4-hydroxyphenyl)propenoate (R03342, EC 5.3.2.1). Catalysed by phenylpyruvate tautomerase: mif.
* 4-Hydroxyphenylacetaldehyde <=> 4-Hydroxyphenylacetate. 4-Hydroxyphenylacetaldehyde + NAD+ + H2O <=> 4-Hydroxyphenylacetate + NADH + H+ (R02695, EC 1.2.1.5). Catalysed by aldehyde dehydrogenase (NAD(P)+): aldh3b1.
* 4-Hydroxyphenylacetaldehyde <=> 4-Hydroxyphenylacetate. 4-Hydroxyphenylacetaldehyde + NADP+ + H2O <=> 4-Hydroxyphenylacetate + NADPH + H+ (R02697, EC 1.2.1.5). Catalysed by aldehyde dehydrogenase (NAD(P)+): aldh3b1.
* Mandelonitrile <=> Prunasin. Prunasin + H2O <=> Mandelonitrile + D-Glucose (R02558, EC 3.2.1.21). Catalysed by beta-glucosidase: gba3 (135778541).
* Prunasin <=> Amygdalin. Prunasin + D-Glucose <=> Amygdalin + H2O (R02985, EC 3.2.1.21). Catalysed by beta-glucosidase: gba3.
* Quercetin <=> Isoquercitrin. Isoquercitrin + H2O <=> Quercetin + beta-D-Glucose (R13065, EC 3.2.1.21). Catalysed by beta-glucosidase: gba3.
* 4-Coumaryl alcohol <=> p-Hydroxyphenyl lignin (R04007, EC 1.11.1.7). Catalysed by peroxiredoxin 6: prdx6 (135739094).
* Coniferyl alcohol <=> Guaiacyl lignin (R02596, EC 1.11.1.7). Catalysed by peroxiredoxin 6: prdx6.
* Sinapyl alcohol <=> Syringyl lignin (R03919, EC 1.11.1.7). Catalysed by peroxiredoxin 6: prdx6.
* cis-Aconitate <=> Itaconate. cis-Aconitate <=> Itaconate + CO2 (R02243, EC 4.1.1.6). Catalysed by aconitate decarboxylase: acod1 (135731002), irg1l (135731151).
* Citrate <=> beta-Citryl-L-glutamate. ATP + Citrate + L-Glutamate <=> ADP + Orthophosphate + beta-Citryl-L-glutamate (R10677, EC 6.3.1.17). Catalysed by beta-citrylglutamate/N-acetylaspartylglutamate synthase: rimkla (135729453).
* 3-Phospho-D-glyceroyl phosphate <=> 2,3-Bisphospho-D-glycerate (R01662, EC 5.4.2.4). Catalysed by bisphosphoglycerate/phosphoglycerate mutase: bpgm.
* 2,3-Bisphospho-D-glycerate <=> 3-Phospho-D-glycerate. 2,3-Bisphospho-D-glycerate + Protein histidine <=> 3-Phospho-D-glycerate + Protein N(tau)-phospho-L-histidine (R01516, EC 5.4.2.11). Catalysed by bisphosphoglycerate/phosphoglycerate mutase: bpgm.
* 2,3-Bisphospho-D-glycerate <=> 2-Phospho-D-glycerate. 2,3-Bisphospho-D-glycerate + H2O <=> 2-Phospho-D-glycerate + Orthophosphate (R09532, EC 3.1.3.80). Catalysed by multiple inositol-polyphosphate phosphatase / 2,3-bisphosphoglycerate 3-phosphatase: minpp1b (135720438), minpp1a (135737408).
* D-Ribulose 5-phosphate <=> D-Ribulose. ATP + D-Ribulose <=> ADP + D-Ribulose 5-phosphate (R01526, EC 2.7.1.47). Catalysed by D-ribulokinase: fggy (135758109).
* GTP <=> GMP. GTP + H2O <=> GMP + Diphosphate (R00426, EC 3.6.1.9). Catalysed by ectonucleotide pyrophosphatase/phosphodiesterase family member 1/3: enpp1, 135773772.
* GMP <=> GDP. GDP + H2O <=> GMP + Orthophosphate (R00328, EC 3.6.1.5, 3.6.1.6). Catalysed by apyrase: entpd3, entpd1, entpd8; ectonucleoside triphosphate diphosphohydrolase 5/6: entpd6 (135727162), entpd5a (135778166); soluble calcium-activated nucleotidase 1: cant1b (135740727), cant1a (135761052); ectonucleoside triphosphate diphosphohydrolase 4: entpd4 (135729802).
* GDP <=> GTP. GTP + H2O <=> GDP + Orthophosphate (R00335, EC 3.6.1.5). Catalysed by apyrase: entpd3, entpd1, entpd8.
* Guanosine 3'-diphosphate 5'-triphosphate <=> Guanosine 3',5'-bis(diphosphate). Guanosine 3'-diphosphate 5'-triphosphate + H2O <=> Guanosine 3',5'-bis(diphosphate) + Orthophosphate (R03409, EC 3.6.1.11). Catalysed by exopolyphosphatase: prune1 (135788974).
* Guanosine 3',5'-bis(diphosphate) <=> GDP. Guanosine 3',5'-bis(diphosphate) + H2O <=> GDP + Diphosphate (R00336, EC 3.1.7.2). Catalysed by guanosine-3',5'-bis(diphosphate) 3'-pyrophosphohydrolase: hddc3 (135778695).
* GDP <=> GTP. GTP + Pyruvate <=> GDP + Phosphoenolpyruvate (R00430, EC 2.7.1.40). Catalysed by pyruvate kinase: pkma, pklr, pkmb.
* GTP <=> 3',5'-Cyclic GMP. GTP <=> 3',5'-Cyclic GMP + Diphosphate (R00434, EC 4.6.1.1, 4.6.1.2). Catalysed by adenylate cyclase 1: adcy1a (135739042), adcy1b (135758080); adenylate cyclase 2: adcy2a (135728141), adcy2b (135783054); adenylate cyclase 3: adcy3a (135728253), adcy3b (135738366); adenylate cyclase 5: adcy5 (135733435); adenylate cyclase 6: adcy6b (135775463), adcy6a (135775831); adenylate cyclase 7: adcy7 (135778890); adenylate cyclase 8: adcy8 (135748199); adenylate cyclase 9: adcy9a (135741014), 135768791; guanylate cyclase soluble subunit alpha: gucy1a1 (135736032), gucy1a2 (135770696); guanylate cyclase soluble subunit beta: gucy1b2 (135718837), gucy1b1 (135736033); heat-stable enterotoxin receptor: gucy2cb (135720615), gucy2ca (135769084); guanylate cyclase 2D/E: gucy2d (135748746); guanylate cyclase 2F: gucy2f (135770442), gc2 (135778647); atrial natriuretic peptide receptor 1: npr1a (135783093), npr1b (135788792); atrial natriuretic peptide receptor 2: 135764994, npr2 (135774452); guanylate cyclase 2G: gucy2g (135744464).
* 3',5'-Cyclic GMP <=> GMP. 3',5'-Cyclic GMP + H2O <=> GMP (R01234, EC 3.1.4.17, 3.1.4.35). Catalysed by rod cGMP-specific 3',5'-cyclic phosphodiesterase subunit alpha: pde6a (135753406); cGMP-inhibited 3',5'-cyclic phosphodiesterase B: pde3b (135749304); dual 3',5'-cyclic-AMP and -GMP phosphodiesterase 11: pde11al (135743568), pde11a (135782719); calcium/calmodulin-dependent 3',5'-cyclic nucleotide phosphodiesterase: pde1a (135733524), pde1ca (135740313), pde1cb (135767094); rod cGMP-specific 3',5'-cyclic phosphodiesterase subunit beta: pde6b (135776846); cone cGMP-specific 3',5'-cyclic phosphodiesterase subunit alpha': pde6c (135720543); retinal rod rhodopsin-sensitive cGMP 3',5'-cyclic phosphodiesterase subunit delta: pde6d (135746288); retinal rod rhodopsin-sensitive cGMP 3',5'-cyclic phosphodiesterase subunit gamma: pde6gb (135744513), 135768386; retinal cone rhodopsin-sensitive cGMP 3',5'-cyclic phosphodiesterase subunit gamma: 135720808, pde6hb (135769125), 135783356; high affinity cGMP-specific 3',5'-cyclic phosphodiesterase 9: 135733081, pde9ac (135770457), pde9ab (135774524), pde9aa (135782610); cGMP-specific 3',5'-cyclic phosphodiesterase: pde5ab (135743872); cGMP-dependent 3',5'-cyclic phosphodiesterase: pde2a (135770646); cAMP and cAMP-inhibited cGMP 3',5'-cyclic phosphodiesterase 10: pde10a (135732831); cGMP-inhibited 3',5'-cyclic phosphodiesterase A: pde3a (135758728).
* Guanine <=> GMP. GMP + Diphosphate <=> Guanine + 5-Phospho-alpha-D-ribose 1-diphosphate (R01229, EC 2.4.2.8). Catalysed by hypoxanthine phosphoribosyltransferase: hprt1 (135755783), hprt1l (135781021).
* Xanthine <=> Xanthosine 5'-phosphate. Xanthosine 5'-phosphate + Diphosphate <=> Xanthine + 5-Phospho-alpha-D-ribose 1-diphosphate (R02142, EC 2.4.2.8). Catalysed by hypoxanthine phosphoribosyltransferase: hprt1, hprt1l.
* Xanthosine 5'-phosphate <=> Xanthosine. Xanthosine 5'-phosphate + H2O <=> Xanthosine + Orthophosphate (R02719, EC 3.1.3.5). Catalysed by 5'-nucleotidase: 135734628, nt5c1bb, nt5c1ab, nt5c2l1, nt5c1aa, 135781603, nt5c1ba, nt5c2a, 135787562; 5'-nucleotidase: nt5e.
* Xanthosine <=> Xanthine. Xanthosine + Orthophosphate <=> Xanthine + alpha-D-Ribose 1-phosphate (R02297, EC 2.4.2.1). Catalysed by purine-nucleoside phosphorylase: pnp4a, pnp5b, pnp6, 135773212, pnp5a, pnp4b.
* 1,7-Dimethylxanthine <=> 1,7-Dimethyluric acid. 1,7-Dimethylxanthine + Oxygen + H2O <=> 1,7-Dimethyluric acid + Hydrogen peroxide (R07977, EC 1.17.3.2). Catalysed by xanthine dehydrogenase/oxidase: xdh.
* dGTP <=> dGMP. dGTP + H2O <=> dGMP + Diphosphate (R01855, EC 3.6.1.-). Catalysed by XTP/dITP diphosphohydrolase: itpa (135738688).
* Deoxyguanosine <=> dGMP. ATP + Deoxyguanosine <=> ADP + dGMP (R01967, EC 2.7.1.113). Catalysed by deoxycitidine/deoxyadenosine/deoxyguanosine kinase: dck (135721545), 135776878; deoxyguanosine kinase: dguok (135774156).
* Deoxyguanosine <=> dGMP. dGMP + H2O <=> Deoxyguanosine + Orthophosphate (R01968, EC 3.1.3.5, 3.1.3.89). Catalysed by 5'-nucleotidase: 135734628, nt5c1bb, nt5c1ab, nt5c2l1, nt5c1aa, 135781603, nt5c1ba, nt5c2a, 135787562; 5'-deoxynucleotidase: hddc2 (135738265); 5'-nucleotidase: nt5e.
* Deoxyguanosine <=> Guanine. Deoxyguanosine + Orthophosphate <=> Guanine + 2-Deoxy-D-ribose 1-phosphate (R01969, EC 2.4.2.1). Catalysed by purine-nucleoside phosphorylase: pnp4a, pnp5b, pnp6, 135773212, pnp5a, pnp4b.
* Dihydrofolate <=> Folate. Dihydrofolate + NAD+ <=> Folate + NADH + H+ (R02235, EC 1.5.1.3). Catalysed by dihydrofolate reductase: dhfr, 135773697.
* Folate <=> Tetrahydrofolate. Tetrahydrofolate + 2 NAD+ <=> Folate + 2 NADH + 2 H+ (R00937, EC 1.5.1.3). Catalysed by dihydrofolate reductase: dhfr, 135773697.
* Tetrahydrofolate <=> 10-Formyltetrahydrofolate. 10-Formyltetrahydrofolate + NADP+ + H2O <=> Tetrahydrofolate + CO2 + NADPH + H+ (R00941, EC 1.5.1.6). Catalysed by formyltetrahydrofolate dehydrogenase: aldh1l2 (135746954).
* 5,10-Methylenetetrahydrofolate <=> 5-Methyltetrahydrofolate. 5-Methyltetrahydrofolate + NADP+ <=> 5,10-Methylenetetrahydrofolate + NADPH + H+ (R01224, EC 1.5.1.53). Catalysed by methylenetetrahydrofolate reductase (NADPH): mthfr (135729911).
* Tetrahydrofolate <=> Folinic acid. Folinic acid + L-Glutamate <=> Tetrahydrofolate + N-Formyl-L-glutamate (R03189, EC 2.1.2.5). Catalysed by glutamate formiminotransferase / formiminotetrahydrofolate cyclodeaminase: ftcd.
* Folinic acid <=> 5,10-Methenyltetrahydrofolate. ATP + Folinic acid + H+ <=> ADP + Orthophosphate + 5,10-Methenyltetrahydrofolate (R02301, EC 6.3.3.2). Catalysed by 5-formyltetrahydrofolate cyclo-ligase: mthfs (135783525).
* 5,10-Methenyltetrahydrofolate <=> 5-Formiminotetrahydrofolate. 5-Formiminotetrahydrofolate + H+ <=> 5,10-Methenyltetrahydrofolate + Ammonia (R02302, EC 4.3.1.4). Catalysed by glutamate formiminotransferase / formiminotetrahydrofolate cyclodeaminase: ftcd.
* Tetrahydrofolate <=> 10-Formyltetrahydrofolate. L-Methionyl-tRNA + 10-Formyltetrahydrofolate <=> Tetrahydrofolate + N-Formylmethionyl-tRNA (R03940, EC 2.1.2.9). Catalysed by methionyl-tRNA formyltransferase: mtfmt (135778678).
* Tetrahydrofolate <=> 5,10-Methenyltetrahydrofolate. 5'-Phosphoribosylglycinamide + 5,10-Methenyltetrahydrofolate + H2O <=> 5'-Phosphoribosyl-N-formylglycinamide + Tetrahydrofolate (R04326, EC 2.1.2.2). Catalysed by phosphoribosylamine--glycine ligase / phosphoribosylglycinamide formyltransferase / phosphoribosylformylglycinamidine cyclo-ligase: gart.
* Folate <=> Tetrahydrofolate. Tetrahydrofolate + 2 NADP+ <=> Folate + 2 NADPH + 2 H+ (R00940, EC 1.5.1.3). Catalysed by dihydrofolate reductase: dhfr, 135773697.
* Dihydrofolate <=> Folate. Dihydrofolate + NADP+ <=> Folate + NADPH + H+ (R02236, EC 1.5.1.3). Catalysed by dihydrofolate reductase: dhfr, 135773697.
* L-Methionine <=> 4-Methylthio-2-oxobutanoic acid. L-Methionine + H2O + Oxygen <=> 4-Methylthio-2-oxobutanoic acid + Ammonia + Hydrogen peroxide (R00648, EC 1.4.3.2). Catalysed by L-amino-acid oxidase: il4i1.
* Methanethiol <=> Hydrogen sulfide. Methanethiol + Oxygen + H2O <=> Hydrogen sulfide + Formaldehyde + Hydrogen peroxide (R01851, EC 1.8.3.4). Catalysed by methanethiol oxidase: selenbp1 (135788976).
* Thiosulfate <=> Sulfite. Thiosulfate + Cyanide ion <=> Sulfite + Thiocyanate (R01931, EC 2.8.1.1). Catalysed by thiosulfate/3-mercaptopyruvate sulfurtransferase: mpst.
* ADP <=> AMP. ADP + H2O <=> AMP + Orthophosphate (R00122, EC 3.6.1.5). Catalysed by apyrase: entpd3, entpd1, entpd8.
* AMP <=> Adenosine. ATP + Adenosine <=> ADP + AMP (R00185, EC 2.7.1.20). Catalysed by adenosine kinase: adkb (135765391), adka (135787043).
* Adenosine <=> Adenine. Adenosine + Orthophosphate <=> Adenine + alpha-D-Ribose 1-phosphate (R01561, EC 2.4.2.1). Catalysed by purine-nucleoside phosphorylase: pnp4a, pnp5b, pnp6, 135773212, pnp5a, pnp4b; purine-nucleoside/S-methyl-5'-thioadenosine phosphorylase / adenosine deaminase: lacc1.
* AMP <=> Adenine. AMP + Diphosphate <=> Adenine + 5-Phospho-alpha-D-ribose 1-diphosphate (R00190, EC 2.4.2.7). Catalysed by adenine phosphoribosyltransferase: aprt (135743854).
* P1,P4-Bis(5'-adenosyl)tetraphosphate <=> ATP. P1,P4-Bis(5'-adenosyl)tetraphosphate + H2O <=> ATP + AMP (R00184, EC 3.6.1.17). Catalysed by bis(5'-nucleosidyl)-tetraphosphatase: nudt2 (135721646).
* ATP <=> AMP. ATP + H2O <=> AMP + Diphosphate (R00087, EC 3.6.1.9). Catalysed by ectonucleotide pyrophosphatase/phosphodiesterase family member 1/3: enpp1, 135773772.
* ATP <=> 3',5'-Cyclic AMP. ATP <=> 3',5'-Cyclic AMP + Diphosphate (R00089, EC 4.6.1.1). Catalysed by adenylate cyclase 1: adcy1a, adcy1b; adenylate cyclase 2: adcy2a, adcy2b; adenylate cyclase 3: adcy3a, adcy3b; adenylate cyclase 5: adcy5; adenylate cyclase 6: adcy6b, adcy6a; adenylate cyclase 7: adcy7; adenylate cyclase 8: adcy8; adenylate cyclase 9: adcy9a, 135768791.
* 3',5'-Cyclic AMP <=> AMP. 3',5'-Cyclic AMP + H2O <=> AMP (R00191, EC 3.1.4.17, 3.1.4.53). Catalysed by cAMP-specific phosphodiesterase 4: pde4cb (135719229), pde4d (135729187), pde4a (135734301), 135745133, pde4ba (135746244), pde4bb (135749953), pde4ca (135766835); cGMP-inhibited 3',5'-cyclic phosphodiesterase B: pde3b; dual 3',5'-cyclic-AMP and -GMP phosphodiesterase 11: pde11al, pde11a; calcium/calmodulin-dependent 3',5'-cyclic nucleotide phosphodiesterase: pde1a, pde1ca, pde1cb; cGMP-dependent 3',5'-cyclic phosphodiesterase: pde2a; high affinity cAMP-specific 3',5'-cyclic phosphodiesterase 7: pde7a (135740191); high affinity cAMP-specific and IBMX-insensitive 3',5'-cyclic phosphodiesterase 8: pde8b (135721570), pde8a (135739886); cAMP and cAMP-inhibited cGMP 3',5'-cyclic phosphodiesterase 10: pde10a; cGMP-inhibited 3',5'-cyclic phosphodiesterase A: pde3a.
* dATP <=> dADP. dATP + Pyruvate <=> dADP + Phosphoenolpyruvate (R01138, EC 2.7.1.40). Catalysed by pyruvate kinase: pkma, pklr, pkmb.
* dADP <=> dAMP. ATP + dAMP <=> ADP + dADP (R01547, EC 2.7.4.3). Catalysed by adenylate kinase: ak4, ak7b, ak8, ak5, ak1, ak5l, ak2; adenylate kinase: ak6; adenylate/nucleoside-diphosphate kinase: ak9.
* dAMP <=> Deoxyadenosine. dAMP + H2O <=> Deoxyadenosine + Orthophosphate (R02088, EC 3.1.3.5, 3.1.3.89). Catalysed by 5'-nucleotidase: 135734628, nt5c1bb, nt5c1ab, nt5c2l1, nt5c1aa, 135781603, nt5c1ba, nt5c2a, 135787562; 5'-deoxynucleotidase: hddc2; 5'-nucleotidase: nt5e.
* Deoxyadenosine <=> Deoxyinosine. Deoxyadenosine + H2O <=> Deoxyinosine + Ammonia (R02556, EC 3.5.4.4). Catalysed by adenosine deaminase: ada; adenosine deaminase CECR1: ada2b, ada2a.
* Deoxyadenosine <=> Adenine. Deoxyadenosine + Orthophosphate <=> Adenine + 2-Deoxy-D-ribose 1-phosphate (R02557, EC 2.4.2.1). Catalysed by purine-nucleoside phosphorylase: pnp4a, pnp5b, pnp6, 135773212, pnp5a, pnp4b.
* dAMP <=> Deoxyadenosine. ATP + Deoxyadenosine <=> ADP + dAMP (R02089, EC 2.7.1.76). Catalysed by deoxycitidine/deoxyadenosine/deoxyguanosine kinase: dck, 135776878.
* Sulfite <=> Sulfate. Sulfite + Oxygen + H2O <=> Sulfate + Hydrogen peroxide (R00533, EC 1.8.3.1). Catalysed by sulfite oxidase: suox (135719292).
* Hydrogen sulfide <=> S-Sulfanylglutathione. Hydrogen sulfide + Glutathione + Quinone <=> S-Sulfanylglutathione + Hydroquinone (R11929, EC 1.8.5.8). Catalysed by eukaryotic sulfide quinone oxidoreductase: sqor (135781560).
* S-Sulfanylglutathione <=> Sulfite. S-Sulfanylglutathione + Oxygen + H2O <=> Glutathione + Sulfite (R08678, EC 1.13.11.18). Catalysed by sulfur dioxygenase: ethe1 (135752164).
* Cob(I)yrinate a,c diamide <=> Adenosyl cobyrinate a,c diamide. Cob(I)yrinate a,c diamide + ATP <=> Adenosyl cobyrinate a,c diamide + Triphosphate (R05220, EC 2.5.1.17). Catalysed by cob(I)alamin adenosyltransferase: mmab.
* 1-(5'-Phosphoribosyl)-5-amino-4-imidazolecarboxamide <=> 5-Amino-4-imidazolecarboxyamide. 1-(5'-Phosphoribosyl)-5-amino-4-imidazolecarboxamide + Diphosphate <=> 5-Amino-4-imidazolecarboxyamide + 5-Phospho-alpha-D-ribose 1-diphosphate (R04378, EC 2.4.2.7). Catalysed by adenine phosphoribosyltransferase: aprt.
* Hypoxanthine <=> Deoxyinosine. Deoxyinosine + Orthophosphate <=> Hypoxanthine + 2-Deoxy-D-ribose 1-phosphate (R02748, EC 2.4.2.1). Catalysed by purine-nucleoside phosphorylase: pnp4a, pnp5b, pnp6, 135773212, pnp5a, pnp4b.
* IMP <=> Hypoxanthine. IMP + Diphosphate <=> Hypoxanthine + 5-Phospho-alpha-D-ribose 1-diphosphate (R01132, EC 2.4.2.8). Catalysed by hypoxanthine phosphoribosyltransferase: hprt1, hprt1l.
* IMP <=> GMP. IMP + Ammonia + NADP+ <=> GMP + NADPH + H+ (R01134, EC 1.7.1.7). Catalysed by GMP reductase: gmpr2 (135730783), gmpr (135779922).
* Dimethylallyl diphosphate <=> tRNA containing 6-isopentenyladenosine. Dimethylallyl diphosphate + tRNA adenine <=> Diphosphate + tRNA containing 6-isopentenyladenosine (R01122, EC 2.5.1.75). Catalysed by tRNA dimethylallyltransferase: trit1 (135784717).
* 3-Methyl-2-oxobutanoic acid <=> [Dihydrolipoyllysine-residue (2-methylpropanoyl)transferase] S-(2-methylpropanoyl)dihydrolipoyllysine. 3-Methyl-2-oxobutanoic acid + Enzyme N6-(lipoyl)lysine <=> [Dihydrolipoyllysine-residue (2-methylpropanoyl)transferase] S-(2-methylpropanoyl)dihydrolipoyllysine + CO2 (R01701, EC 1.2.4.4). Catalysed by 2-oxoisovalerate dehydrogenase E1 component subunit alpha: bckdha; 2-oxoisovalerate dehydrogenase E1 component subunit beta: bckdhb.
* 2-Oxobutanoate <=> 2-(alpha-Hydroxypropyl)thiamine diphosphate. 2-Oxobutanoate + Thiamin diphosphate <=> 2-(alpha-Hydroxypropyl)thiamine diphosphate + CO2 (R10996, EC 1.2.4.4). Catalysed by 2-oxoisovalerate dehydrogenase E1 component subunit alpha: bckdha; 2-oxoisovalerate dehydrogenase E1 component subunit beta: bckdhb.
* 2-(alpha-Hydroxypropyl)thiamine diphosphate <=> Enzyme N6-(S-propyldihydrolipoyl)lysine. 2-(alpha-Hydroxypropyl)thiamine diphosphate + Enzyme N6-(lipoyl)lysine <=> Enzyme N6-(S-propyldihydrolipoyl)lysine + Thiamin diphosphate (R10997, EC 1.2.4.4). Catalysed by 2-oxoisovalerate dehydrogenase E1 component subunit alpha: bckdha; 2-oxoisovalerate dehydrogenase E1 component subunit beta: bckdhb.
* (S)-3-Methyl-2-oxopentanoic acid <=> [Dihydrolipoyllysine-residue (2-methylpropanoyl)transferase] S-(2-methylbutanoyl)dihydrolipoyllysine. (S)-3-Methyl-2-oxopentanoic acid + Enzyme N6-(lipoyl)lysine <=> [Dihydrolipoyllysine-residue (2-methylpropanoyl)transferase] S-(2-methylbutanoyl)dihydrolipoyllysine + CO2 (R04225, EC 1.2.4.4). Catalysed by 2-oxoisovalerate dehydrogenase E1 component subunit alpha: bckdha; 2-oxoisovalerate dehydrogenase E1 component subunit beta: bckdhb.
* (S)-2-Methylbutanoyl-CoA <=> [Dihydrolipoyllysine-residue (2-methylpropanoyl)transferase] S-(2-methylbutanoyl)dihydrolipoyllysine. (S)-2-Methylbutanoyl-CoA + Enzyme N6-(dihydrolipoyl)lysine <=> CoA + [Dihydrolipoyllysine-residue (2-methylpropanoyl)transferase] S-(2-methylbutanoyl)dihydrolipoyllysine (R03174, EC 2.3.1.168). Catalysed by 2-oxoisovalerate dehydrogenase E2 component (dihydrolipoyl transacylase): dbt.
* D-Fructose <=> D-Fructose 6-phosphate. ATP + D-Fructose <=> ADP + D-Fructose 6-phosphate (R00760, EC 2.7.1.1). Catalysed by hexokinase: hk2, hkdc1, hk1.
* D-Fructose <=> D-Fructose 1-phosphate. ATP + D-Fructose <=> ADP + D-Fructose 1-phosphate (R00866, EC 2.7.1.3). Catalysed by ketohexokinase: khk (135734619).
* D-Fructose 1-phosphate <=> Glycerone phosphate. D-Fructose 1-phosphate <=> Glycerone phosphate + D-Glyceraldehyde (R02568, EC 4.1.2.13). Catalysed by fructose-bisphosphate aldolase, class I: aldoab, aldob, aldoaa, aldoca, aldocb.
* alpha-D-Glucose <=> beta-D-Glucose (R01602, EC 5.1.3.3). Catalysed by aldose 1-epimerase: galm.
* beta-D-Glucose <=> beta-D-Glucose 6-phosphate. ATP + beta-D-Glucose <=> ADP + beta-D-Glucose 6-phosphate (R01600, EC 2.7.1.1, 2.7.1.2). Catalysed by hexokinase: hk2, hkdc1, hk1; glucokinase: gck.
* beta-D-Glucose <=> beta-D-Glucose 6-phosphate. beta-D-Glucose + ADP <=> beta-D-Glucose 6-phosphate + AMP (R09086, EC 2.7.1.147). Catalysed by ADP-dependent glucokinase: adpgk2, adpgk.
* alpha-D-Glucose <=> Dextrin. Dextrin + H2O <=> D-Glucose + Dextrin (R01791, EC 3.2.1.3). Catalysed by maltase-glucoamylase: si (135739801).
* alpha-D-Glucose 6-phosphate <=> alpha-D-Glucose. alpha-D-Glucose 6-phosphate + H2O <=> alpha-D-Glucose + Orthophosphate (R01788, EC 3.1.3.9). Catalysed by glucose-6-phosphatase: g6pc1a.2 (135720557), g6pc1a.1 (135720558), g6pc3 (135734595), g6pc1b (135767480).
* (Man)1 (Ser/Thr)1 <=> (GlcNAc)1 (Man)1 (Ser/Thr)1. UDP-N-acetyl-D-glucosamine + G13027 <=> UDP + G13026 (R07619, EC 2.4.1.-). Catalysed by beta-1,2-N-acetylglucosaminyltransferase: pomgnt1 (135746139).
* (GlcNAc)1 (Man)1 (Ser/Thr)1 <=> (GlcNAc)2 (Man)1 (Ser/Thr)1. UDP-N-acetyl-D-glucosamine + G13026 <=> UDP + G13028 (R07621, EC 2.4.1.-). Catalysed by mannosyl alpha-1,6-glycoprotein beta-1,6-N-acetyl-glucosaminyltransferase, isozyme B: mgat5b.
* CTP <=> CMP. CTP + H2O <=> CMP + Diphosphate (R00515, EC 3.6.1.9, 3.6.1.-). Catalysed by ectonucleotide pyrophosphatase/phosphodiesterase family member 1/3: enpp1, 135773772; putative bifunctional nucleoside triphosphate pyrophosphatase / methyltransferase: asmtl (135733398).
* CMP <=> Cytidine. CMP + H2O <=> Cytidine + Orthophosphate (R00511, EC 3.1.3.5). Catalysed by 5'-nucleotidase: 135734628, nt5c1bb, nt5c1ab, nt5c2l1, nt5c1aa, 135781603, nt5c1ba, nt5c2a, 135787562; 5'-nucleotidase: nt5e.
* Cytidine <=> Uridine. Cytidine + H2O <=> Uridine + Ammonia (R01878, EC 3.5.4.5). Catalysed by cytidine deaminase: cdab (135719159), cdaa (135776017).
* Malonate <=> Malonyl-CoA. ATP + Malonate + CoA <=> AMP + Diphosphate + Malonyl-CoA (R12300, EC 6.2.1.76, 6.2.1.-). Catalysed by malonyl-CoA/methylmalonyl-CoA synthetase: acsf3.
* Uracil <=> Pseudouridine 5'-phosphate. Uracil + D-Ribose 5-phosphate <=> Pseudouridine 5'-phosphate + H2O (R01055, EC 4.2.1.70). Catalysed by pseudouridylate synthase / pseudouridine kinase: 135781422.
* CMP <=> Cytidine. ATP + Cytidine <=> ADP + CMP (R00513, EC 2.7.1.48). Catalysed by uridine kinase: uck1 (135721486), uck2a (135729282), 135738239, uck2b (135750097), uckl1b (135775808).
* CMP <=> Cytidine. UTP + Cytidine <=> UDP + CMP (R00516). Catalysed by uridine kinase: uck1, uck2a, 135738239, uck2b, uckl1b.
* CMP <=> Cytidine. GTP + Cytidine <=> GDP + CMP (R00517, EC 2.7.1.48). Catalysed by uridine kinase: uck1, uck2a, 135738239, uck2b, uckl1b.
* CMP <=> Cytidine. dATP + Cytidine <=> dADP + CMP (R01548). Catalysed by uridine kinase: uck1, uck2a, 135738239, uck2b, uckl1b.
* CMP <=> Cytidine. dGTP + Cytidine <=> dGDP + CMP (R02091). Catalysed by uridine kinase: uck1, uck2a, 135738239, uck2b, uckl1b.
* CMP <=> Cytidine. dCTP + Cytidine <=> dCDP + CMP (R02371). Catalysed by uridine kinase: uck1, uck2a, 135738239, uck2b, uckl1b.
* CMP <=> Cytidine. dUTP + Cytidine <=> dUDP + CMP (R02372). Catalysed by uridine kinase: uck1, uck2a, 135738239, uck2b, uckl1b.
* CTP <=> CDP. CTP + H2O <=> CDP + Orthophosphate (R00569, EC 3.6.1.5). Catalysed by apyrase: entpd3, entpd1, entpd8.
* CDP <=> CMP. ATP + CMP <=> ADP + CDP (R00512, EC 2.7.4.14). Catalysed by UMP-CMP kinase: cmpk1.
* CDP <=> CMP. CDP + H2O <=> CMP + Orthophosphate (R00514, EC 3.6.1.5). Catalysed by apyrase: entpd3, entpd1, entpd8.
* dCTP <=> dCMP. dCTP + H2O <=> dCMP + Diphosphate (R01668, EC 3.6.1.12). Catalysed by dCTP diphosphatase: dctpp1 (135735979).
* UTP <=> UDP. UTP + H2O <=> UDP + Orthophosphate (R00159, EC 3.6.1.5). Catalysed by apyrase: entpd3, entpd1, entpd8.
* dUDP <=> dUMP. ATP + dUMP <=> ADP + dUDP (R02098, EC 2.7.4.9). Catalysed by dTMP kinase: dtymk.
* dUMP <=> dCMP. dCMP + H2O <=> dUMP + Ammonia (R01663, EC 3.5.4.12). Catalysed by dCMP deaminase: dctd (135746638).
* L-Lysine + Biotin <=> Biocytin. Biocytin + H2O <=> Biotin + L-Lysine (R01077, EC 3.5.1.12). Catalysed by biotinidase: btd (135775007).
* Cadaverine <=> 5-Aminopentanal. Cadaverine + H2O + Oxygen <=> 5-Aminopentanal + Ammonia + Hydrogen peroxide (R06740, EC 1.4.3.21). Catalysed by primary-amine oxidase: aoc2 (135767450).
* (S)-2,3,4,5-Tetrahydropyridine-2-carboxylate <=> L-Pipecolate. L-Pipecolate + Oxygen <=> (S)-2,3,4,5-Tetrahydropyridine-2-carboxylate + Hydrogen peroxide (R02204, EC 1.5.3.7). Catalysed by sarcosine oxidase / L-pipecolate oxidase: pipox.
* D-Serine <=> Pyruvate. D-Serine <=> Pyruvate + Ammonia (R00221, EC 4.3.1.18). Catalysed by D-serine ammonia-lyase: 135718792.
* L-Serine <=> Dehydroalanine. L-Serine <=> Dehydroalanine + H2O (R00590, EC 4.3.1.17). Catalysed by L-serine/L-threonine ammonia-lyase: sdsl.
* L-Serine <=> L-Cysteine. L-Serine + Hydrogen sulfide <=> L-Cysteine + H2O (R00891, EC 4.2.1.22). Catalysed by cystathionine beta-synthase: cbsb.
* L-Serine <=> 5,10-Methylenetetrahydromethanopterin. L-Serine + 5,6,7,8-Tetrahydromethanopterin <=> 5,10-Methylenetetrahydromethanopterin + Glycine + H2O (R09099, EC 2.1.2.1). Catalysed by glycine hydroxymethyltransferase: shmt1, shmt2.

The pathway described above: Metabolic pathways - Paramisgurnus dabryanus (large-scale loach)
KEGG pathway pdab01100
